AGORA2 Escherichia coli IAI39: Nitrogen metabolism
Organism: Escherichia coli IAI39
6 reactions and 5 genes.

1. carbamate hydro-lyase (CBMTHL), EC 4.2.1.104
   Cyanate + H2O -> Carbamate  (cytosol)
   Genes: ECIAI39_0338 or YP_002406380.1
   MetaNetX MNXR17227

2. carbamate hydro-lyase (CBMTHL2), EC 4.2.1.104
   Carbamate + 2 H+ <-> CO2 + Ammonium  (cytosol)
   Genes: YP_002406380.1 or ECIAI39_0338
   MetaNetX MNXR81877

3. Cyanate C-N-lyase (CYNTCNL)
   Cyanate + H+ + Bicarbonate <-> Carbamate + CO2  (cytosol)
   Genes: ECIAI39_0338 or YP_002406380.1

4. NADH:hydroxylamine oxidoreductase (HAMNOR)
   H2O + NAD+ + Ammonium <-> 2 H+ + Hydroxylamine + NADH  (cytosol)
   Genes: YP_002406878.1 or ECIAI39_0854

5. nitric oxide dioxygenase (NODOx), EC 1.14.12.17
   NADH + 2 Nitric oxide + 2 O2 -> H+ + NAD+ + 2 Nitrate  (cytosol)
   Genes: 585057.6.2865_88.peg
   MetaNetX MNXR3849

6. nitric oxide dioxygenase (NODOy), EC 1.14.12.17
   NADPH + 2 Nitric oxide + 2 O2 -> H+ + NADP+ + 2 Nitrate  (cytosol)
   Genes: 585057.6.2865_88.peg
   MetaNetX MNXR3850

Genes: ECIAI39_0338, YP_002406380.1, YP_002406878.1, ECIAI39_0854, 585057.6.2865_88.peg